One subsystem of Lactobacillus plantarum strain LZ206 (Tjmoutinho/Lactobacillus), a genome-scale metabolic model of Lactiplantibacillus plantarum: 15 reactions and 20 genes.
The model file names no subsystems; reactions are grouped by the subsystem or pathway that their identifiers have in BiGG, VMH, KEGG or MetaCyc, so a group may be only a fragment of its pathway.

1. UDPglucose 4-epimerase, EC 5.1.3.2
   UDP-glucose ⇌ UDP-galactose  (cytosol)
   Genes: 1590_._265_._peg_._1493 or 1590_._265_._peg_._1953 or 1590_._265_._peg_._2687 or 1590_._265_._peg_._638

2. UDP-D-galactopyranose furanomutase, EC 5.4.99.9
   UDP-galactose ⇌ UDP-D-galacto-1,4-furanose  (cytosol)
   Genes: 1590_._265_._peg_._1461 or 1590_._265_._peg_._1511

3. UTP:alpha-D-galactose-1-phosphate uridylyltransferase, EC 2.7.7.10
   UTP + D-Galactose 1-phosphate ⇌ PPi + UDP-galactose  (cytosol)
   Genes: 1590_._265_._peg_._2688

4. Galactitol-1-phosphate:NAD oxidoreductase, EC 1.1.1.-, 1.1.1.251
   NAD + Galactitol 1-phosphate ⇌ NADH + H+ + D-Tagatose 6-phosphate  (cytosol)
   Genes: 1590_._265_._peg_._2636 or 1590_._265_._peg_._2636

5. UTP:D-Tagatose 6-phosphate 1-phosphotransferase, EC 2.7.1.11
   UTP + D-Tagatose 6-phosphate ⇌ UDP + H+ + D-Tagatose 1,6-biphosphate  (cytosol)
   Genes: 1590_._265_._peg_._1366 or 1590_._265_._peg_._1660

6. CTP:D-Tagatose 6-phosphate 1-phosphotransferase, EC 2.7.1.11
   CTP + D-Tagatose 6-phosphate ⇌ H+ + CDP + D-Tagatose 1,6-biphosphate  (cytosol)
   Genes: 1590_._265_._peg_._1366 or 1590_._265_._peg_._1660

7. ATP:D-tagatose-6-phosphate 1-phosphotransferase, EC 2.7.1.11, 2.7.1.144, 2.7.1.56
   ATP + D-Tagatose 6-phosphate ⇌ ADP + H+ + D-Tagatose 1,6-biphosphate  (cytosol)
   Genes: 1590_._265_._peg_._647 or 1590_._265_._peg_._885 or (1590_._265_._peg_._1366 or 1590_._265_._peg_._1660) or 1590_._265_._peg_._2686

8. ITP:D-Tagatose 6-phosphate 1-phosphotransferase, EC 2.7.1.11
   ITP + D-Tagatose 6-phosphate ⇌ H+ + IDP + D-Tagatose 1,6-biphosphate  (cytosol)
   Genes: 1590_._265_._peg_._1366 or 1590_._265_._peg_._1660

9. a-galactosidase (stachyose), EC 3.2.1.22
   H2O + Stachyose → Galactose + Melitose  (cytosol)
   Genes: 1590_._265_._peg_._2398 or 1590_._265_._peg_._2683 or 1590_._265_._peg_._2700

10. melibiose galactohydrolase, EC 3.2.1.22
   H2O + Melibiose ⇌ D-Glucose + Galactose  (cytosol)
   Genes: 1590_._265_._peg_._2398 or 1590_._265_._peg_._2683 or 1590_._265_._peg_._2700

11. ATP:D-galactose 1-phosphotransferase, EC 2.7.1.6
   ATP + Galactose ⇌ ADP + H+ + D-Galactose 1-phosphate  (cytosol)
   Genes: 1590_._265_._peg_._2686

12. Raffinose galactohydrolase, EC 3.2.1.22
   H2O + Melitose → Sucrose + Galactose  (cytosol)
   Genes: 1590_._265_._peg_._2398 or 1590_._265_._peg_._2683 or 1590_._265_._peg_._2700

13. sucrose glucohydrolase, EC 3.2.1.10, 3.2.1.20, 3.2.1.48
   H2O + Sucrose → D-Glucose + D-Fructose  (cytosol)
   Genes: 1590_._265_._peg_._2390 or 1590_._265_._peg_._2393 or 1590_._265_._peg_._2414

14. 2-dehydro-3-deoxy-D-galactonate-6-phosphate D-glyceraldehyde-3-phosphate-lyase (pyruvate-forming), EC 4.1.2.21, 4.1.2.55
   2-Dehydro-3-deoxy-D-galactonate 6-phosphate ⇌ Pyruvate + Glyceraldehyde3-phosphate  (cytosol)
   Genes: 1590_._265_._peg_._2833

15. rxn03838, EC 3.2.1.22
   H2O + Manninotriose → Galactose + Melibiose  (cytosol)
   Genes: 1590_._265_._peg_._2398 or 1590_._265_._peg_._2683 or 1590_._265_._peg_._2700

Genes: 1590_._265_._peg_._1366, 1590_._265_._peg_._1660, 1590_._265_._peg_._647, 1590_._265_._peg_._885, 1590_._265_._peg_._2686, 1590_._265_._peg_._1493, 1590_._265_._peg_._1953, 1590_._265_._peg_._2687, 1590_._265_._peg_._638, 1590_._265_._peg_._2390, 1590_._265_._peg_._2393, 1590_._265_._peg_._2414, 1590_._265_._peg_._1461, 1590_._265_._peg_._1511, 1590_._265_._peg_._2398, 1590_._265_._peg_._2683, 1590_._265_._peg_._2700, 1590_._265_._peg_._2636, 1590_._265_._peg_._2688, 1590_._265_._peg_._2833

Subsystem: Galactose metabolism